Path2Models BMID000000140337: genome-scale metabolic model of Paracoccus denitrificans (strain Pd 1222)
Generated automatically from KEGG and MetaCyc with the SuBliMinaL Toolbox for the Path2Models project (PMID 24180668). The file also holds 2083 placeholder transport steps without genes, one for each metabolite, which are not listed.

The model has 2233 reactions, 4105 metabolites and 2008 genes. Metabolites by compartment: intracellular 2036, extracellular 2036, biomass 33.
The model assigns no subsystems; reactions are grouped by the KEGG pathway of their KEGG reaction, so a group may be only a fragment of its pathway. Arrows are two-way because the pipeline did not curate directions.

Subsystems (reactions, genes):
- Reactions with no subsystem: 837, 677
- Purine metabolism: 103, 141
- Pyrimidine metabolism: 71, 89
- Arginine and proline metabolism: 61, 130
- Porphyrin and chlorophyll metabolism: 54, 65
- Glycine, serine and threonine metabolism: 48, 88
- Pyruvate metabolism: 46, 122
- Glyoxylate and dicarboxylate metabolism: 45, 108
- Fatty acid biosynthesis: 44, 23
- Glycolysis / Gluconeogenesis: 41, 103
- Cysteine and methionine metabolism: 41, 46
- Methane metabolism: 38, 102
- Fatty acid degradation: 38, 78
- Valine, leucine and isoleucine degradation: 37, 58
- Carbon fixation pathways in prokaryotes: 37, 117
- Amino sugar and nucleotide sugar metabolism: 34, 44
- Alanine, aspartate and glutamate metabolism: 33, 72
- Phenylalanine, tyrosine and tryptophan biosynthesis: 33, 46
- Butanoate metabolism: 32, 87
- Nitrogen metabolism: 28, 51
- Pentose phosphate pathway: 27, 44
- Propanoate metabolism: 27, 55
- Citrate cycle (TCA cycle): 26, 54
- Fatty acid elongation: 26, 28
- Aminoacyl-tRNA biosynthesis: 26, 60
- Valine, leucine and isoleucine biosynthesis: 24, 36
- Phenylalanine metabolism: 24, 81
- Carbon fixation in photosynthetic organisms: 23, 50
- Benzoate degradation: 23, 76
- Tyrosine metabolism: 23, 59
- Glycerophospholipid metabolism: 23, 28
- Ubiquinone and other terpenoid-quinone biosynthesis: 22, 25
- One carbon pool by folate: 22, 29
- Pantothenate and CoA biosynthesis: 22, 46
- Nicotinate and nicotinamide metabolism: 21, 34
- Histidine metabolism: 20, 53
- Fructose and mannose metabolism: 19, 22
- Tryptophan metabolism: 19, 49
- Biotin metabolism: 19, 21
- Folate biosynthesis: 19, 23
- Galactose metabolism: 18, 20
- Terpenoid backbone biosynthesis: 18, 24
- Vitamin B6 metabolism: 18, 19
- Lysine degradation: 17, 44
- Lysine biosynthesis: 17, 38
- Glutathione metabolism: 16, 37
- Inositol phosphate metabolism: 15, 20
- Starch and sucrose metabolism: 15, 16
- Chlorocyclohexane and chlorobenzene degradation: 15, 8
- Riboflavin metabolism: 15, 30
- Sulfur metabolism: 14, 23
- Peptidoglycan biosynthesis: 14, 24
- Fluorobenzoate degradation: 14, 8
- Thiamine metabolism: 14, 14
- Aminobenzoate degradation: 13, 23
- beta-Alanine metabolism: 13, 22
- Selenocompound metabolism: 13, 16
- Xylene degradation: 13, 22
- Lipopolysaccharide biosynthesis: 12, 16
- Toluene degradation: 11, 19
- Chloroalkane and chloroalkene degradation: 11, 16
- Biosynthesis of unsaturated fatty acids: 10, 12
- Streptomycin biosynthesis: 9, 19
- alpha-Linolenic acid metabolism: 9, 20
- Pentose and glucuronate interconversions: 8, 18
- Taurine and hypotaurine metabolism: 8, 25
- Styrene degradation: 8, 18
- Atrazine degradation: 7, 12
- Glycerolipid metabolism: 7, 23
- C5-Branched dibasic acid metabolism: 7, 18
- Phosphonate and phosphinate metabolism: 7, 11
- Cyanoamino acid metabolism: 6, 13
- D-Glutamine and D-glutamate metabolism: 6, 23
- Geraniol degradation: 6, 6
- Dioxin degradation: 6, 18
- Steroid degradation: 6, 0
- Synthesis and degradation of ketone bodies: 4, 14
- Biosynthesis of siderophore group nonribosomal peptides: 4, 6
- Tropane, piperidine and pyridine alkaloid biosynthesis: 4, 7
- Caprolactam degradation: 4, 12
- Polyketide sugar unit biosynthesis: 4, 8
- Lipoic acid metabolism: 4, 2
- Ascorbate and aldarate metabolism: 3, 10
- Glucosinolate biosynthesis: 3, 4
- Isoquinoline alkaloid biosynthesis: 3, 6
- D-Arginine and D-ornithine metabolism: 3, 2
- D-Alanine metabolism: 3, 12
- Butirosin and neomycin biosynthesis: 3, 13
- Naphthalene degradation: 3, 4
- Limonene and pinene degradation: 3, 8
- Phenylpropanoid biosynthesis: 3, 1
- Retinol metabolism: 3, 5
- Penicillin and cephalosporin biosynthesis: 2, 5
- Novobiocin biosynthesis: 2, 7
- Ethylbenzene degradation: 2, 3
- Primary bile acid biosynthesis: 2, 1
- Betalain biosynthesis: 2, 1
- Polycyclic aromatic hydrocarbon degradation: 1, 4
- Benzoxazinoid biosynthesis: 1, 3
- Biosynthesis of vancomycin group antibiotics: 1, 2
- Tetracycline biosynthesis: 1, 5
- Aflatoxin biosynthesis: 1, 5
- Biosynthesis of type II polyketide products: 1, 5
- Arachidonic acid metabolism: 1, 2
- Zeatin biosynthesis: 1, 1
- Biosynthesis of ansamycins: 1, 2
- Nitrotoluene degradation: 1, 2
- Sesquiterpenoid and triterpenoid biosynthesis: 1, 0
- Insect hormone biosynthesis: 1, 0

Biomass reaction BIOMASS_REACTION: glycine + L-tyrosine zwitterion + L-aspartate(1-) + L-lysinium(1+) + L-threonine zwitterion + L-isoleucine zwitterion + L-leucine zwitterion + L-valine zwitterion + L-argininium(1+) + L-asparagine zwitterion + glutamate(1-) + L-glutamine zwitterion + L-proline + L-histidine zwitterion + L-alanine zwitterion + L-serine + L-cysteine zwitterion + L-methionine zwitterion + L-phenylalanine + L-tryptophan zwitterion + AMP + GMP(3-) + CMP + UMP(2-) + dAMP + dGMP(2-) + dCMP(2-) + dTMP + glycogen + ATP => ADP + phosphate + biomass